iCN718 strain model 470.3353: Glycine, serine and threonine metabolism
Organism: Acinetobacter baumannii strain 470.3353
20 reactions and 36 genes.

1. Aspartate kinase (ASPK), EC 2.7.2.4
   L-Aspartate + ATP C10H12N5O13P3 → 4-Phospho-L-aspartate + ADP C10H12N5O10P2  (cytosol)
   Genes: ABAYE2596

2. Aspartate-semialdehyde dehydrogenase (ASAD), EC 1.2.1.11
   4-Phospho-L-aspartate + H+ + NADPH → L-Aspartate 4-semialdehyde + NADP+ + Phosphate  (cytosol)
   Genes: ABAYE3348

3. Homoserine kinase (HSK), EC 2.7.1.39
   ATP C10H12N5O13P3 + L-Homoserine → ADP C10H12N5O10P2 + H+ + O-Phospho-L-homoserine  (cytosol)
   Genes: ABAYE0244

4. Threonine synthase (THRS), EC 4.2.3.1
   H2O + O-Phospho-L-homoserine → Phosphate + L-Threonine  (cytosol)
   Genes: ABAYE3531

5. L-threonine deaminase (THRD_L), EC 4.3.1.19
   L-Threonine → 2-Oxobutanoate + Ammonium  (cytosol)
   Genes: ABAYE0691 or ABAYE1083 or ABAYE1649

6. Threonyl-tRNA synthetase (THRTRS), EC 6.1.1.3
   ATP C10H12N5O13P3 + L-Threonine + TRNA(Thr) → AMP C10H12N5O7P + Diphosphate + L-Threonyl-tRNA(Thr)  (cytosol)
   Genes: ABAYE3169

7. Phosphoglycerate dehydrogenase (PGCD), EC 1.1.1.95
   3-Phospho-D-glycerate + NAD+ → 3-Phosphohydroxypyruvate + H+ + NADH  (cytosol)
   Genes: ABAYE0332

8. Phosphoserine transaminase (PSERT), EC 2.6.1.52
   3-Phosphohydroxypyruvate + L-Glutamate → 2-Oxoglutarate + O-Phospho-L-serine  (cytosol)
   Genes: ABAYE0877

9. DABAAT, EC 2.6.1.76
   L-2,4-Diaminobutanoate + 2-Oxoglutarate + 2 H+ → L-Aspartate 4-semialdehyde + L-Glutamate  (cytosol)
   Genes: ABAYE1026

10. Phosphoserine phosphatase (L-serine) (PSP_L), EC 3.1.3.3
   H2O + O-Phospho-L-serine → Phosphate + L-Serine  (cytosol)
   Genes: ABAYE0098

11. L-serine deaminase (SERD_L), EC 4.3.1.15, 4.3.1.17, 4.3.1.19
   L-Serine ⇌ Ammonium + Pyruvate  (cytosol)
   Genes: ABAYE2377 or (ABAYE0691 or ABAYE1083 or ABAYE1649)

12. D-serine deaminase (SERD_D), EC 4.3.1.18
   D-Serine ⇌ Ammonium + Pyruvate  (cytosol)
   Genes: ABAYE2819

13. Seryl-tRNA synthetase (SERTRS), EC 6.1.1.11
   ATP C10H12N5O13P3 + L-Serine + TRNA(Ser) → AMP C10H12N5O7P + Diphosphate + L-Seryl-tRNA(Ser)  (cytosol)
   Genes: ABAYE0757

14. Glycine hydroxymethyltransferase, reversible (GHMT2r), EC 2.1.2.1
   L-Serine + 5,6,7,8-Tetrahydrofolate ⇌ Glycine + H2O + 5,10-Methylenetetrahydrofolate  (cytosol)
   Genes: ABAYE2577 or ABAYE2646

15. Glycyl-tRNA synthetase (GLYTRS), EC 6.1.1.14
   ATP C10H12N5O13P3 + Glycine + TRNA(Gly) → AMP C10H12N5O7P + Glycyl-tRNA(Gly) + Diphosphate  (cytosol)
   Genes: ABAYE0367 and ABAYE0368

16. Dihydrolipoamide dehydrogenase (LPD5)
   Dihydrolipoyl carrier protein LarG + NAD+ → H+ + Lipoyl carrier protein LarG + NADH  (cytosol)
   Genes: ABAYE0505 or ABAYE0782 or ABAYE1945

17. Betaine-aldehyde dehydrogenase (BETALDHx), EC 1.2.1.8
   Betaine aldehyde + H2O + NAD+ → Glycine betaine + 2 H+ + NADH  (cytosol)
   Genes: ABAYE2867

18. BEF
   Betaine aldehyde + FAD + H2O → FADH2 + Glycine betaine + 2 H+  (cytosol)
   Genes: ABAYE2868

19. CAOPT
   Aminoacetone + O2 ⇌ Hydrogen peroxide + Methylglyoxal + Ammonia  (cytosol)
   Genes: tynA

20. Aldose reductase (methylglyoxal) (ALR2), EC 1.1.1, 1.1.1.-
   H+ + Methylglyoxal + NADPH → Acetol cytosol + NADP+  (cytosol)
   Genes: ABAYE0043 or ABAYE0109 or ABAYE0479 or ABAYE1356 or ABAYE2589 or ABAYE2607 or ABAYE2613 or ABAYE2618 or ABAYE2845 or ABAYE3187 or ABAYE3378

Genes: ABAYE2596, ABAYE3348, ABAYE0244, ABAYE3531, ABAYE0332, ABAYE0505, ABAYE0782, ABAYE1945, ABAYE2377, ABAYE0691, ABAYE1083, ABAYE1649, ABAYE3169, ABAYE0757, ABAYE0367, ABAYE0368, ABAYE1026, ABAYE2867, ABAYE0043, ABAYE0109, ABAYE0479, ABAYE1356, ABAYE2589, ABAYE2607, ABAYE2613, ABAYE2618, ABAYE2845, ABAYE3187, ABAYE3378, ABAYE2819, ABAYE2868, tynA, ABAYE2577, ABAYE2646, ABAYE0098, ABAYE0877